Ascorbate and aldarate metabolism in Homo sapiens
Subsystem of blankName (saracardoso/Metabolic_Models), a genome-scale metabolic model of Homo sapiens. It holds 11 reactions and 8 genes.

- hydroxide + monodehydroascorbate → dehydroascorbic acid + H2O in the cytosol. MAR06393, no gene assigned. PMID 11160563.
- ascorbate + lipoic acid ⇌ dehydroascorbic acid + dihydrolipoate in the cytosol. MAR06394 (EC 1.8.5.-), no gene assigned. PMID 11160563.
- dehydroascorbic acid + H+ + NADPH → ascorbate + NADP+ in the cytosol. MAR06396, encoded by GLRX2 or GLRX. Closed in the default model.
- ascorbate + 2 H+ + 2 O2- → dehydroascorbic acid + 2 H2O2 in the cytosol. MAR08619, no gene assigned. Closed in the default model.
- dehydroascorbic acid + 2 GSH → ascorbate + GSSG in the cytosol. MAR08620, no gene assigned. Closed in the default model.
- dehydroascorbic acid + H2O → 2,3-diketo-L-gulonate in the cytosol. MAR08621, no gene assigned. Closed in the default model.
- 2,3-diketo-L-gulonate + H2O2 → 2 H+ + oxalate + threonate in the cytosol. MAR08624, no gene assigned. Closed in the default model.
- D-glucurono-6,3-lactone + H2O → glucuronate + H+ in the endoplasmic reticulum. MAR08345, no gene assigned. Closed in the default model.
- H2O + L-gulono-1,4-lactone → H+ + L-gulonate in the endoplasmic reticulum. MAR08346, encoded by RGN. Closed in the default model.
- D-glucurono-6,3-lactone + H+ + NADPH → L-gulono-1,4-lactone + NADP+ in the cytosol. MAR08348, no gene assigned. Closed in the default model.
- D-glucurono-6,3-lactone + 2 H2O + NAD+ → D-glucarate + 3 H+ + NADH in the cytosol. MAR08349 (EC 1.2.1.3), encoded by ALDH3A2 or ALDH2 or ALDH1B1 or ALDH9A1 or ALDH7A1. Closed in the default model.

Genes: GLRX2, GLRX, RGN, ALDH3A2, ALDH2, ALDH1B1, ALDH9A1, ALDH7A1